# Cardiolipin Biosynthesis CL(18:1(9Z)/18:1(9Z)/22:6(4Z,7Z,10Z,13Z,16Z,19Z)/22:6(4Z,7Z,10Z,13Z,16Z,19Z)) (SMP0079294, PW080310)

Organism: Bos taurus
Category: Metabolic
Propagated by homology from PW029973

## Summary
Cardiolipin (CL) is an important component of the inner mitochondrial membrane where it constitutes about 20% of the total lipid composition. It is essential for the optimal function of numerous enzymes that are involved in mitochondrial energy metabolism. (Wikipedia) Cardiolipin biosynthesis occurs mainly in the mitochondria, but there also exists an alternative synthesis route for CDP-diacylglycerol that takes place in the endoplasmic reticulum. This second route may supplement this pathway. All membrane-localized enzymes are coloured dark green in the image. First, dihydroxyacetone phosphate (or glycerone phosphate) from glycolysis is used by the cytosolic enzyme glycerol-3-phosphate dehydrogenase [NAD(+)] to synthesize sn-glycerol 3-phosphate. Second, the mitochondrial outer membrane enzyme glycerol-3-phosphate acyltransferase esterifies an acyl-group to the sn-1 position of sn-glycerol 3-phosphate to form 1-acyl-sn-glycerol 3-phosphate (lysophosphatidic acid or LPA). Third, the enzyme 1-acyl-sn-glycerol-3-phosphate acyltransferase converts LPA into phosphatidic acid (PA or 1,2-diacyl-sn-glycerol 3-phosphate) by esterifying an acyl-group to the sn-2 position of the glycerol backbone. PA is then transferred to the inner mitochondrial membrane to continue cardiolipin synthesis. Fourth, magnesium-dependent phosphatidate cytidylyltransferase catalyzes the conversion of PA into CDP-diacylglycerol. Fifth, CDP-diacylglycerol--glycerol-3-phosphate 3-phosphatidyltransferase synthesizes phosphatidylglycerophosphate (PGP). Sixth, phosphatidylglycerophosphatase and protein-tyrosine phosphatase dephosphorylates PGP to form phosphatidylglycerol (PG). Last, cardiolipin synthase catalyzes the synthesis of cardiolipin by transferring a phosphatidyl group from a second CDP-diacylglycerol to PG. It requires a divalent metal cation cofactor.

## Reactions and transport
1. NADH + Dihydroxyacetone phosphate + Hydrogen Ion => NAD + Glycerol 3-phosphate; enzyme: Glycerol-3-phosphate dehydrogenase [NAD(+)], cytoplasmic (GPD1)
2. Oleoyl-CoA + Glycerol 3-phosphate => Coenzyme A + LPA(18:1(9Z)/0:0); enzyme: Dihydroxyacetone phosphate acyltransferase (GNPAT)
3. LPA(18:1(9Z)/0:0) + Oleoyl-CoA => Coenzyme A + PA(18:1(9Z)/18:1(9Z)); enzyme: 1-acyl-sn-glycerol-3-phosphate acyltransferase delta (AGPAT4)
4. Transport: PA(18:1(9Z)/18:1(9Z)) [Mitochondrial Outer Membrane] => PA(18:1(9Z)/18:1(9Z)) [Mitochondrial Inner Membrane]
5. Cytidine triphosphate + PA(18:1(9Z)/18:1(9Z)) => CDP-DG(18:1(9Z)/18:1(9Z)) + Pyrophosphate; enzyme: Phosphatidate cytidylyltransferase 2 (CDS2); EC 2.7.7.41
6. CDP-DG(18:1(9Z)/18:1(9Z)) + Glycerol 3-phosphate => Cytidine monophosphate + PGP(18:1(9Z)/18:1(9Z)); enzyme: CDP-diacylglycerol--glycerol-3-phosphate 3-phosphatidyltransferase, mitochondrial (PGS1); EC 2.7.8.5
7. Water + PGP(18:1(9Z)/18:1(9Z)) => PG(18:1(9Z)/18:1(9Z)) + Phosphate; enzyme: Protein tyrosine phosphatase, mitochondrial 1 (PTPMT1)
8. PG(18:1(9Z)/18:1(9Z)) + CDP-DG(22:6(4Z,7Z,10Z,13Z,16Z,19Z)/22:6(4Z,7Z,10Z,13Z,16Z,19Z)) => Cytidine monophosphate + CL(18:1(9Z)/18:1(9Z)/22:6(4Z,7Z,10Z,13Z,16Z,19Z)/22:6(4Z,7Z,10Z,13Z,16Z,19Z)); enzyme: CRLS1 protein (CRLS1)

## Linked pathways
Glycolysis via Dihydroxyacetone phosphate

## Proteins
Glycerol-3-phosphate dehydrogenase [NAD(+)], cytoplasmic (GPD1, Q5EA88); Phosphatidate cytidylyltransferase 2 (CDS2, A0JNC1); Dihydroxyacetone phosphate acyltransferase (GNPAT, A4IF87); CDP-diacylglycerol--glycerol-3-phosphate 3-phosphatidyltransferase, mitochondrial (PGS1, Q2KJ28); CRLS1 protein (CRLS1, A5PJS7); Protein tyrosine phosphatase, mitochondrial 1 (PTPMT1, Q2NKZ7); 1-acyl-sn-glycerol-3-phosphate acyltransferase delta (AGPAT4, Q5E9R2)

## Metabolites
CDP-DG(18:1(9Z)/18:1(9Z)); CDP-DG(22:6(4Z,7Z,10Z,13Z,16Z,19Z)/22:6(4Z,7Z,10Z,13Z,16Z,19Z)); CL(18:1(9Z)/18:1(9Z)/22:6(4Z,7Z,10Z,13Z,16Z,19Z)/22:6(4Z,7Z,10Z,13Z,16Z,19Z)); Coenzyme A; Cytidine monophosphate; Cytidine triphosphate; Dihydroxyacetone phosphate; Glycerol 3-phosphate; Hydrogen Ion; LPA(18:1(9Z)/0:0); NAD; NADH; Oleoyl-CoA; PA(18:1(9Z)/18:1(9Z)); PG(18:1(9Z)/18:1(9Z)); PGP(18:1(9Z)/18:1(9Z)); Phosphate; Pyrophosphate; Water

## References
PMID 22409430